Model Exported from COBRA Toolbox (yms-xjtu/gsmmv1): Carbon fixation by Calvin cycle
Organism: an organism or community that the file does not name
7 reactions and 7 genes.

reaction | equation | compartment | EC | gene rule | PMID
ATP:D-ribulose-5-phosphate 1-phosphotransferase | ATP + D-Ribulose5-phosphate => ADP + H+ + D-Ribulose 1,5-bisphosphate | cytosol | 2.7.1.19 | TX73_RS24115 | -
3-phospho-D-glycerate carboxy-lyase (dimerizing; D-ribulose-1,5-bisphosphate-forming) | H2O + CO2 + D-Ribulose 1,5-bisphosphate => 2 H+ + 2 3-Phosphoglycerate | cytosol | 4.1.1.39 | TX73_RS08010 and TX73_RS08015 | -
Sedoheptulose 1,7-bisphosphate D-glyceraldehyde-3-phosphate-lyase | Sedoheptulose 1,7-bisphosphate <=> Glycerone-phosphate + D-Erythrose4-phosphate | cytosol | 4.1.2.13 | TX73_RS24105 or TX73_RS04845 | -
Sedoheptulose 1,7-bisphosphate 1-phosphohydrolase | H2O + Sedoheptulose 1,7-bisphosphate => Phosphate + Sedoheptulose7-phosphate | cytosol | 3.1.3.11 | TX73_RS12945 | -
arbon-monoxide,water:ferredoxin oxidoreductase | H2O + Oxidizedferredoxin + CO <=> CO2 + 3 H+ + Reducedferredoxin | cytosol | 1.2.7.4 | - | -
Ferredoxin:NADP+ oxidoreductase | NADPH + 2 Oxidizedferredoxin => NADP + H+ + 2 Reducedferredoxin | cytosol | 1.18.1.2 | TX73_RS08105 | -
F-type ATP synthase (proton-translocating) | ADP [cytosol] + Phosphate [cytosol] + 4 H+ [extracellular] => H2O [cytosol] + ATP [cytosol] + 3 H+ [cytosol] | several | 3.6.3.14 | - | -

Genes: TX73_RS08010, TX73_RS08015, TX73_RS24115, TX73_RS24105, TX73_RS04845, TX73_RS12945, TX73_RS08105